One subsystem of AGORA2 Helicobacter pylori Hp P 4, a genome-scale metabolic model of Helicobacter pylori Hp P 4, version 2.01: 18 reactions and 10 genes.
Reactions are grouped by the subsystem they have in other AGORA2 strains.

1. alcophosphamide:NAD+ oxidoreductase
   Aldophosphamide + proton + Nicotinamide adenine dinucleotide - reduced <=> Alcophosphamide + Nicotinamide adenine dinucleotide  (cytoplasm)
   Genes: AYS44_RS00540 or AYS44_RS05090

2. 2-carboxybenzaldehyde dehydrogenase
   Water + Nicotinamide adenine dinucleotide + o-Formylbenzoic acid <=> 2 proton + Nicotinamide adenine dinucleotide - reduced + Phthalate  (cytoplasm)
   Genes: AYS44_RS06875 or WP_000860975.1

3. cis-3-Chloro-2-propene-1-ol:NAD+ oxidoreductase
   cis-3-Chloro-2-propene-1-ol + Nicotinamide adenine dinucleotide <=> cis-3-Chloroallyl aldehyde + proton + Nicotinamide adenine dinucleotide - reduced  (cytoplasm)
   Genes: AYS44_RS00540 or AYS44_RS05090

4. 5-deoxy-5-fluorocytidine aminohydrolase
   5-Deoxy-5-fluorocytidine + Water + proton <=> 5-Deoxy-5-fluorouridine + Ammonium  (cytoplasm)
   Genes: AYS44_RS03695

5. formaldehyde:NAD+ oxidoreductase (mycothiol-formylating)
   formaldehyde + Mycothiol + Nicotinamide adenine dinucleotide <=> proton + Nicotinamide adenine dinucleotide - reduced + S-Formylmycothiol  (cytoplasm)
   Genes: AYS44_RS06875 or WP_000860975.1

6. ATP:guanidinoethyyl-methyl-phosphate phosphotransferase
   ATP + Guanidinoethyl methyl phosphate <=> ADP + proton + N-Phosphoguanidinoethyl methyl phosphate  (cytoplasm)
   Genes: AYS44_RS03115

7. Trichloroethanol:NAD+ Oxidoreductase, EC 1.1.1.1
   Chloral Hydrate + proton + Nicotinamide adenine dinucleotide - reduced => Trichloroethanol + Water + Nicotinamide adenine dinucleotide  (cytoplasm)
   Genes: AYS44_RS05090 or AYS44_RS00540
   KEGG R07105

8. 4-Hydroxymethylsalicylaldehyde: NAD+ Oxidoreductase
   2-Hydroxy-4-hydroxymethyl-benzaldehyde + Water + Nicotinamide adenine dinucleotide <=> 4-Hydroxymethylsalicylate + 2 proton + Nicotinamide adenine dinucleotide - reduced  (cytoplasm)
   Genes: AYS44_RS06875 or WP_000860975.1

9. 1-Hydroxy-2-naphthaldehyde: NAD+ Oxidoreductase
   1-Hydroxy-2-naphthaldehyde + Water + Nicotinamide adenine dinucleotide <=> 1-Hydroxy-2-naphthoate + 2 proton + Nicotinamide adenine dinucleotide - reduced  (cytoplasm)
   Genes: WP_000860975.1 or AYS44_RS06875

10. 4-hydroxy-5-phenyltetrahydro-1,3-oxazin-2-one:NAD+ oxidoreductase
   4-Hydroxy-5-phenyltetrahydro-1,3-oxazin-2-one + Nicotinamide adenine dinucleotide <=> 5-Phenyl-1,3-oxazinane-2,4-dione + proton + Nicotinamide adenine dinucleotide - reduced  (cytoplasm)
   Genes: AYS44_RS00540 or AYS44_RS05090

11. ATP:5-methyldeoxycytidine-5-phosphate phosphotransferase
   ATP + Deoxy-5-methylcytidylate <=> 5-Methyldeoxycytidine diphosphate + ADP  (cytoplasm)
   Genes: WP_001148063.1

12. 3-Methylsalicylaldehyde: NAD+ Oxidoreductase
   Water + 2-Hydroxy-3-methylbenzaldehyde + Nicotinamide adenine dinucleotide <=> 3-Methylsalicylate + 2 proton + Nicotinamide adenine dinucleotide - reduced  (cytoplasm)
   Genes: WP_000860975.1 or AYS44_RS06875

13. 1-Naphthaldehyde: NAD+ Oxidoreductase
   1-Naphthaldehyde + Water + Nicotinamide adenine dinucleotide <=> alpha-Naphthoic acid + 2 proton + Nicotinamide adenine dinucleotide - reduced  (cytoplasm)
   Genes: AYS44_RS06875 or WP_000860975.1

14. 2-Naphthaldehyde: NAD+ Oxidoreductase
   2-Naphthaldehyde + Water + Nicotinamide adenine dinucleotide <=> beta-Naphthoic acid + 2 proton + Nicotinamide adenine dinucleotide - reduced  (cytoplasm)
   Genes: AYS44_RS06875 or WP_000860975.1

15. 2-phenyl-1,3-propanediol monocarbamate:NAD+ oxidoreductase
   2-Phenyl-1,3-propanediol monocarbamate + Nicotinamide adenine dinucleotide <=> 3-Carbamoyl-2-phenylpropionaldehyde + proton + Nicotinamide adenine dinucleotide - reduced  (cytoplasm)
   Genes: AYS44_RS05090 or AYS44_RS00540

16. trans-3-Chloro-2-propene-1-ol:NAD+ oxidoreductase
   Nicotinamide adenine dinucleotide + trans-3-Chloro-2-propene-1-ol <=> proton + Nicotinamide adenine dinucleotide - reduced + trans-3-Chloroallyl aldehyde  (cytoplasm)
   Genes: AYS44_RS05090 or AYS44_RS00540

17. 6-thioinosine 5-monophosphate:NAD+ oxidoreductase
   6-Thioinosine 5-monophosphate + Water + Nicotinamide adenine dinucleotide <=> 6-Thioxanthine 5-monophosphate + proton + Nicotinamide adenine dinucleotide - reduced  (cytoplasm)
   Genes: WP_001221718.1

18. ATP:viomycin O-phosphotransferase
   ATP + Viomycin <=> ADP + proton + O-Phosphoviomycin  (cytoplasm)
   Genes: WP_001279211.1 or AYS44_RS04300

Subsystem: Xenobiotics metabolism